Folate biosynthesis in Nostoc sp. (strain PCC 7120 / UTEX 2576)
Subsystem of Path2Models BMID000000140330, a genome-scale metabolic model of Nostoc sp. (strain PCC 7120 / UTEX 2576). It holds 20 reactions and 19 genes.
The model assigns no subsystems; reactions are grouped by the KEGG pathway of their KEGG reaction, so a group may be only a fragment of its pathway. Arrows are two-way because the pipeline did not curate directions.

- chorismate(2-) + L-glutamine zwitterion <-> 4-amino-4-deoxychorismate(1-) + L-glutamate in the intracellular. chorismate:L-glutamine aminotransferase (EC 2.6.1.85), encoded by alr3443. KEGG R01716.
- H(+) + pyruvate + 4-aminobenzoate <-> 4-amino-4-deoxychorismate(1-) in the intracellular. 4-amino-4-deoxychorismate pyruvate-lyase (EC 4.1.3.38), encoded by alr1260. KEGG R05553.
- Tetrahydrofolyl-[Glu](n) + ATP + L-glutamate <-> Tetrahydrofolyl-[Glu](n) + ADP + phosphate in the intracellular. Tetrahydrofolyl-[Glu](n):L-glutamate gamma-ligase (ADP-forming) (EC 6.3.2.17), encoded by alr1026. KEGG R04241.
- ATP + (6S)-5,6,7,8-tetrahydrofolate + L-glutamate <-> a tetrahydrofolate-glutamate + ADP + phosphate in the intracellular. Tetrahydrofolate:L-glutamate gamma-ligase (ADP-forming) (EC 6.3.2.17), encoded by alr1026. KEGG R00942.
- H(+) + dihydrofolate(2-) + ADP + phosphate <-> ATP + L-glutamate + 7,8-dihydropteroate in the intracellular. 7,8-dihydropteroate:L-glutamate ligase (ADP-forming) (EC 6.3.2.12, 6.3.2.17), encoded by alr1026. KEGG R02237.
- 2-Amino-4-hydroxy-6-hydroxymethyl-7,8-dihydropteridine diphosphate + 4-aminobenzoate <-> diphosphate(3-) + 7,8-dihydropteroate in the intracellular. 2-amino-4-hydroxy-6-hydroxymethyl-7,8-dihydropteridine-diphosphate:4-aminobenzoate 2-amino-4-hydroxydihydropteridine-6-methenyltransferase (EC 2.5.1.15), encoded by alr4386. KEGG R03067.
- H2O + 7,8-dihydropteroate <-> 4-aminobenzoate + 2-amino-6-(hydroxymethyl)-7,8-dihydropteridin-4-ol in the intracellular. 2-amino-4-hydroxy-6-hydroxymethyl-7,8-dihydropteridine:4-aminobenzoate 2-amino-4-hydroxydihydropteridine-6-methenyltransferase (EC 2.5.1.15), encoded by alr4386. KEGG R03066.
- H(+) + 2-Amino-4-hydroxy-6-hydroxymethyl-7,8-dihydropteridine diphosphate + AMP <-> ATP + 2-amino-6-(hydroxymethyl)-7,8-dihydropteridin-4-ol in the intracellular. ATP:2-amino-4-hydroxy-6-hydroxymethyl-7,8-dihydropteridine 6'-pyrophosphotransferase (EC 2.7.6.3), encoded by asr2953. KEGG R03503.
- 7,8-dihydroneopterin <-> glycolaldehyde + 2-amino-6-(hydroxymethyl)-7,8-dihydropteridin-4-ol in the intracellular. 2-amino-4-hydroxy-6-(D-erythro-1,2,3-trihydroxypropyl)-7,8-dihydropteridine glycolaldehyde-lyase (EC 4.1.2.25), encoded by alr3512. KEGG R03504.
- H2O + GTP <-> diphosphate(3-) + cyclic pyranopterin monophosphate hydrate in the intracellular. GTP 8,9-lyase (cyclic pyranopterin monophosphate-forming) (EC 4.1.99.18), encoded by all3865 or alr3382. KEGG R09394.
- cyclic pyranopterin monophosphate hydrate + 2 a sulfur acceptor <-> Molybdopterin in the intracellular. R09395, encoded by all1638 or asl4353. KEGG R09395.
- H(+) + H2O + GTP <-> Formamidopyrimidine nucleoside triphosphate in the intracellular. GTP 8,9-hydrolase (EC 3.5.4.16), encoded by all4721 or alr5287. KEGG R00428.
- H2O + Formamidopyrimidine nucleoside triphosphate <-> 2 H(+) + formate + triaminopyrimidine triphosphate in the intracellular. formamidopyrimidine nucleoside triphosphate amidohydrolase (EC 3.5.4.16), encoded by all4721 or alr5287. KEGG R05046.
- H(+) + triaminopyrimidine triphosphate <-> 2,5-Diamino-6-(5'-triphosphoryl-3',4'-trihydroxy-2'-oxopentyl)- amino-4-oxopyrimidine in the intracellular. 2,5-Diaminopyrimidine nucleoside triphosphate mutase (EC 3.5.4.16), encoded by all4721 or alr5287. KEGG R05048.
- H(+) + H2O + 7,8-dihydroneopterin 3'-triphosphate(4-) <-> 2,5-Diamino-6-(5'-triphosphoryl-3',4'-trihydroxy-2'-oxopentyl)- amino-4-oxopyrimidine in the intracellular. 2-Amino-4-hydroxy-6-(erythro-1,2,3-trihydroxypropyl) dihydropteridine triphosphate hydrolase (EC 3.5.4.16), encoded by all4721 or alr5287. KEGG R04639.
- H(+) + H2O + 7-cyano-7-deazaguanine + ADP + phosphate <-> NH4(+) + ATP + 7-carboxy-7-deazaguanine in the intracellular. 7-carboxy-7-carbaguanine:ammonia ligase (ADP-forming) (EC 6.3.4.20), encoded by alr5095. KEGG R09978.
- 3 H(+) + 7-cyano-7-deazaguanine + 2 NADPH <-> 7-ammoniomethyl-7-deazaguanine + 2 NADP(+) in the intracellular. 7-aminomethyl-7-carbaguanine:NADP+ oxidoreductase (EC 1.7.1.13), encoded by all1162. KEGG R07605.
- 3 H2O + 7,8-dihydroneopterin 3'-triphosphate(4-) <-> 2 H(+) + 3 phosphate + 7,8-dihydroneopterin in the intracellular. 2-Amino-4-hydroxy-6-(erythro-1,2,3-trihydroxypropyl) dihydropteridine triphosphate phosphohydrolase (alkaline optimum) (EC 3.1.3.1), encoded by all0207 or alr2234 or alr4976. KEGG R04620.
- H(+) + triphosphate(4-) + 6-pyruvoyl-5,6,7,8-tetrahydropterin <-> H(+) + 7,8-dihydroneopterin 3'-triphosphate(4-) in the intracellular. 2-amino-4-hydroxy-6-(erythro-1,2,3-trihydroxypropyl) dihydropteridine triphosphate lyase (EC 4.2.3.12), encoded by alr0080 or alr4554. KEGG R04286.
- H(+) + H2O + 7,8-dihydroneopterin 3'-triphosphate(4-) <-> 2 H(+) + 6-carboxy-5,6,7,8-tetrahydropterin + triphosphate(4-) + acetaldehyde in the intracellular. 7,8-dihydroneopterin 3'-triphosphate acetaldehyde-lyase (6-carboxy-5,6,7,8-tetrahydropterin and triphosphate-forming) (EC 4.1.2.50), encoded by alr0080 or alr4554. KEGG R09959.

Genes: alr3443, alr1260, alr1026, alr4386, asr2953, alr3512, all4721, alr5287, all0207, alr2234, alr4976, alr0080, alr4554, all3865, alr3382, all1638, asl4353, alr5095, all1162